# Biosynthesis of nucleotide sugars - Methylacidiphilum kamchatkense
KEGG pathway mkc01250
Organism: Methylacidiphilum kamchatkense (Prokaryotes > Bacteria > Verrucomicrobiota > Methylacidiphilum)
Genes are placed on KEGG's reference pathway by orthology. The organism may not use every step.
Class: Pathway map

## ADP-LDmanHep biosynthesis, sedoheptulose-7P => ADP-LDmanHep (module M00064, complete in this genome)
(1) Sedoheptulose 7-phosphate <=> D-glycero-beta-D-manno-Heptose 7-phosphate (R05645, EC 5.3.1.28). Catalysed by D-sedoheptulose 7-phosphate isomerase: kam1_710, kam1_836.
(2) D-glycero-beta-D-manno-Heptose 7-phosphate => D-glycero-beta-D-manno-Heptose 1,7-bisphosphate. ATP + D-glycero-beta-D-manno-Heptose 7-phosphate <=> ADP + D-glycero-beta-D-manno-Heptose 1,7-bisphosphate (R05646, EC 2.7.1.167). Catalysed by D-glycero-beta-D-manno-heptose-7-phosphate kinase: kam1_988.
(3) D-glycero-beta-D-manno-Heptose 1,7-bisphosphate => D-glycero-beta-D-manno-Heptose 1-phosphate. D-glycero-beta-D-manno-Heptose 1,7-bisphosphate + H2O <=> D-glycero-beta-D-manno-Heptose 1-phosphate + Orthophosphate (R05647, EC 3.1.3.82). Catalysed by D-glycero-D-manno-heptose 1,7-bisphosphate phosphatase: kam1_987.
(4) D-glycero-beta-D-manno-Heptose 1-phosphate => ADP-D-glycero-beta-D-manno-heptose. ATP + D-glycero-beta-D-manno-Heptose 1-phosphate <=> Diphosphate + ADP-D-glycero-beta-D-manno-heptose (R05644, EC 2.7.7.70). Catalysed by D-glycero-beta-D-manno-heptose 1-phosphate adenylyltransferase: kam1_862.
(5) ADP-D-glycero-beta-D-manno-heptose <=> ADP-L-glycero-beta-D-manno-heptose (R05176, EC 5.1.3.20). Catalysed by ADP-L-glycero-D-manno-heptose 6-epimerase: kam1_491.

## UDP-GlcNAc biosynthesis, prokaryotes, Fru-6P => UDP-GlcNAc (module M00909, complete in this genome)
(1) D-Fructose 6-phosphate => D-Glucosamine 6-phosphate. L-Glutamine + D-Fructose 6-phosphate <=> L-Glutamate + D-Glucosamine 6-phosphate (R00768, EC 2.6.1.16). Catalysed by glutamine---fructose-6-phosphate transaminase (isomerizing): kam1_1961.
(2) D-Glucosamine 6-phosphate => alpha-D-Glucosamine 1-phosphate. alpha-D-Glucosamine 1-phosphate <=> D-Glucosamine 6-phosphate (R02060, EC 5.4.2.10). Catalysed by phosphoglucosamine mutase: kam1_411.
(3) alpha-D-Glucosamine 1-phosphate => N-Acetyl-alpha-D-glucosamine 1-phosphate. Acetyl-CoA + alpha-D-Glucosamine 1-phosphate <=> CoA + N-Acetyl-alpha-D-glucosamine 1-phosphate (R05332, EC 2.3.1.157). Catalysed by bifunctional UDP-N-acetylglucosamine pyrophosphorylase / glucosamine-1-phosphate N-acetyltransferase: kam1_1437.
(4) N-Acetyl-alpha-D-glucosamine 1-phosphate => UDP-N-acetyl-alpha-D-glucosamine. UTP + N-Acetyl-alpha-D-glucosamine 1-phosphate <=> Diphosphate + UDP-N-acetyl-alpha-D-glucosamine (R00416, EC 2.7.7.23). Catalysed by bifunctional UDP-N-acetylglucosamine pyrophosphorylase / glucosamine-1-phosphate N-acetyltransferase: kam1_1437.

## UDP-GlcA/GalA biosynthesis, UDP-Glc => UDP-GlcA => UDP-GalA (module M00999, complete in this genome)
(1) UDP-glucose => UDP-glucuronate. UDP-glucose + H2O + 2 NAD+ <=> UDP-glucuronate + 2 NADH + 2 H+ (R00286, EC 1.1.1.22). Catalysed by UDPglucose 6-dehydrogenase: kam1_9.
(2) UDP-glucuronate <=> UDP-D-galacturonate (R01385, EC 5.1.3.6). Catalysed by UDP-glucuronate 4-epimerase: kam1_469.

## CMP-KDO biosynthesis, ribulose-5P => CMP-KDO (module M00063, partly present)
(1) D-Ribulose 5-phosphate => D-Arabinose 5-phosphate. D-Arabinose 5-phosphate <=> D-Ribulose 5-phosphate (R01530, EC 5.3.1.13). Catalysed by arabinose-5-phosphate isomerase: kam1_776.
(2) D-Arabinose 5-phosphate => 3-Deoxy-D-manno-octulosonate 8-phosphate. 3-Deoxy-D-manno-octulosonate 8-phosphate + Orthophosphate <=> Phosphoenolpyruvate + D-Arabinose 5-phosphate + H2O (R03254, EC 2.5.1.55). Catalysed by 2-dehydro-3-deoxyphosphooctonate aldolase (KDO 8-P synthase): kam1_984.
(3) 3-Deoxy-D-manno-octulosonate 8-phosphate => 3-Deoxy-D-manno-octulosonate. Reaction R03350. No gene is listed for this step.
(4) 3-Deoxy-D-manno-octulosonate => CMP-3-deoxy-D-manno-octulosonate. CTP + 3-Deoxy-D-manno-octulosonate <=> Diphosphate + CMP-3-deoxy-D-manno-octulosonate (R03351, EC 2.7.7.38). Catalysed by 3-deoxy-manno-octulosonate cytidylyltransferase (CMP-KDO synthetase): kam1_986.

## UDP-Glc biosynthesis, Glc => UDP-Glc (module M00549, partly present)
(1) alpha-D-Glucose => alpha-D-Glucose 6-phosphate. ATP + alpha-D-Glucose <=> ADP + alpha-D-Glucose 6-phosphate (R01786, EC 2.7.1.2). Catalysed by glucokinase: kam1_312. Alternatively: Polyphosphate + alpha-D-Glucose <=> Polyphosphate + alpha-D-Glucose 6-phosphate (R02189, EC 2.7.1.63). Catalysed by polyphosphate glucokinase: kam1_1074, kam1_1075.
(2) alpha-D-Glucose 6-phosphate => D-Glucose 1-phosphate. D-Glucose 1-phosphate <=> alpha-D-Glucose 6-phosphate (R00959, EC 5.4.2.2). Catalysed by phosphoglucomutase: kam1_185.
(3) D-Glucose 1-phosphate => UDP-glucose. Reaction R00289. No gene is listed for this step.

## dTDP-L-Rha biosynthesis, Glc-1P => dTDP-L-Rha (module M00793, partly present)
(1) D-Glucose 1-phosphate => dTDP-glucose. dTTP + D-Glucose 1-phosphate <=> Diphosphate + dTDP-glucose (R02328, EC 2.7.7.24). Catalysed by glucose-1-phosphate thymidylyltransferase: kam1_2043, kam1_2098.
(2) dTDP-glucose => dTDP-4-oxo-6-deoxy-D-glucose. dTDP-glucose <=> dTDP-4-oxo-6-deoxy-D-glucose + H2O (R06513, EC 4.2.1.46). Catalysed by dTDP-glucose 4,6-dehydratase: kam1_1384, kam1_2099.
(3) dTDP-4-oxo-6-deoxy-D-glucose <=> dTDP-4-dehydro-beta-L-rhamnose (R06514, EC 5.1.3.13). Catalysed by dTDP-4-dehydrorhamnose 3,5-epimerase: kam1_622.
(4) dTDP-4-dehydro-beta-L-rhamnose => dTDP-L-rhamnose. Reaction R02777. No gene is listed for this step.

## GDP-D-Rha4N biosynthesis, Fru-6P => GDP-D-Rha4N (module M01006, partly present)
(1) D-Fructose 6-phosphate <=> D-Mannose 6-phosphate. D-Mannose 6-phosphate <=> D-Fructose 6-phosphate (R00772, EC 5.3.1.8). Catalysed by mannose-6-phosphate isomerase: kam1_518.
(2) D-Mannose 6-phosphate => D-Mannose 1-phosphate. Reaction R01818. No gene is listed for this step.
(3) D-Mannose 1-phosphate => GDP-mannose. GTP + D-Mannose 1-phosphate <=> Diphosphate + GDP-mannose (R00885, EC 2.7.7.13). Catalysed by mannose-1-phosphate guanylyltransferase: kam1_528.
(4) GDP-mannose => GDP-4-dehydro-6-deoxy-D-mannose. Reaction R00888. No gene is listed for this step.
(5) GDP-4-dehydro-6-deoxy-D-mannose => GDP-4-amino-4,6-dideoxy-alpha-D-mannose. GDP-4-amino-4,6-dideoxy-alpha-D-mannose + 2-Oxoglutarate <=> GDP-4-dehydro-6-deoxy-D-mannose + L-Glutamate (R10460, EC 2.6.1.102). Catalysed by perosamine synthetase: kam1_456.

## GDP-DDmanHep biosynthesis, sedoheptulose-7P => GDP-DDmanHep (module M01028, partly present)
(1) Sedoheptulose 7-phosphate <=> D-glycero-alpha-D-manno-Heptose 7-phosphate (R09769, EC 5.3.1.28). Catalysed by D-sedoheptulose 7-phosphate isomerase: kam1_710, kam1_836.
(2) D-glycero-alpha-D-manno-Heptose 7-phosphate => D-glycero-alpha-D-manno-Heptose 1,7-bisphosphate. Reaction R09770. No gene is listed for this step.
(3) D-glycero-alpha-D-manno-Heptose 1,7-bisphosphate => D-glycero-alpha-D-manno-Heptose 1-phosphate. D-glycero-alpha-D-manno-Heptose 1,7-bisphosphate + H2O <=> D-glycero-alpha-D-manno-Heptose 1-phosphate + Orthophosphate (R09771, EC 3.1.3.83). Catalysed by D-glycero-D-manno-heptose 1,7-bisphosphate phosphatase: kam1_987.
(4) D-glycero-alpha-D-manno-Heptose 1-phosphate => GDP-D-glycero-alpha-D-manno-heptose. Reaction R09772. No gene is listed for this step.

## Further reactions
- UDP-N-acetyl-alpha-D-glucosamine => UDP-N-acetyl-3-(1-carboxyvinyl)-D-glucosamine. Phosphoenolpyruvate + UDP-N-acetyl-alpha-D-glucosamine <=> UDP-N-acetyl-3-(1-carboxyvinyl)-D-glucosamine + Orthophosphate (R00660, EC 2.5.1.7). Catalysed by UDP-N-acetylglucosamine 1-carboxyvinyltransferase: kam1_583.
- D-Glucose 1-phosphate => CDP-glucose. CTP + D-Glucose 1-phosphate <=> Diphosphate + CDP-glucose (R00956, EC 2.7.7.33). Catalysed by glucose-1-phosphate cytidylyltransferase: kam1_620.
- alpha-D-Galactose 1-phosphate => UDP-alpha-D-galactose. UDP-glucose + alpha-D-Galactose 1-phosphate <=> D-Glucose 1-phosphate + UDP-alpha-D-galactose (R00955, EC 2.7.7.12). Catalysed by UDPglucose--hexose-1-phosphate uridylyltransferase: kam1_379.
- UDP-glucose <=> UDP-alpha-D-galactose (R00291, EC 5.1.3.2). Catalysed by UDP-glucose 4-epimerase: kam1_602.
- D-Glucose 1-phosphate => ADP-glucose. ATP + D-Glucose 1-phosphate <=> Diphosphate + ADP-glucose (R00948, EC 2.7.7.27). Catalysed by glucose-1-phosphate adenylyltransferase: glgC (kam1_1962).
- GDP-mannose <=> GDP-L-galactose (R00889, EC 5.1.3.18). Catalysed by GDP-D-mannose 3', 5'-epimerase: kam1_2033.
- GDP-mannose <=> GDP-L-gulose (R07672, EC 5.1.3.18). Catalysed by GDP-D-mannose 3', 5'-epimerase: kam1_2033.
- alpha-D-Glucose 6-phosphate <=> D-Fructose 6-phosphate (R13199, EC 5.3.1.9). Catalysed by glucose-6-phosphate isomerase: kam1_1033.

## Modules complete in this genome
- ADP-LDmanHep biosynthesis, sedoheptulose-7P => ADP-LDmanHep (M00064)
- UDP-GlcNAc biosynthesis, prokaryotes, Fru-6P => UDP-GlcNAc (M00909)
- UDP-GlcA/GalA biosynthesis, UDP-Glc => UDP-GlcA => UDP-GalA (M00999)
